Path2Models BMID000000140627: Arginine and proline metabolism
Organism: Buchnera aphidicola str. Ua (Uroleucon ambrosiae)
10 reactions and 13 genes.
The model assigns no subsystems; reactions are grouped by the KEGG pathway of their KEGG reaction, so a group may be only a fragment of its pathway. Arrows are two-way because the pipeline did not curate directions.

1. 2-(Nomega-L-arginino)succinate arginine-lyase (fumarate-forming) (MNXR782_i), EC 4.3.2.1
   L-argininium(1+) + fumarate(2-) ⇌ (N(omega)-L-arginino)succinate(1-)  (intracellular)
   Genes: BUAMB_047 or MetaCyc_BU051_MONOMER

2. L-Citrulline:L-aspartate ligase (AMP-forming) (MNXR783_i), EC 6.3.4.5
   H(+) + diphosphate(3-) + AMP + (N(omega)-L-arginino)succinate(1-) ⇌ L-citrulline zwitterion + ATP + L-aspartate(1-)  (intracellular)
   Genes: BUAMB_046 or MetaCyc_BU050_MONOMER

3. Carbamoyl-phosphate:L-ornithine carbamoyltransferase (MNXR3940_i), EC 2.1.3.3
   H(+) + L-citrulline zwitterion + phosphate ⇌ L-ornithinium(1+) + carbamoyl phosphate(2-)  (intracellular)
   Genes: BUAMB_346 or MetaCyc_BU368_MONOMER

4. N2-Acetyl-L-ornithine amidohydrolase (MNXR437_i), EC 3.5.1.14, 3.5.1.16
   H2O + N(2)-acetyl-L-ornithine zwitterion ⇌ L-ornithinium(1+) + acetate  (intracellular)
   Genes: MetaCyc_BU047_MONOMER

5. acetyl-CoA:L-glutamate N-acetyltransferase (MNXR30582_i), EC 2.1.4.1, 2.3.1.1
   H(+) + CoA + N-acetyl-L-glutamate(2-) ⇌ acetyl-CoA(4-) + L-glutamate  (intracellular)
   Genes: MetaCyc_BU456_MONOMER

6. N2-Acetyl-L-ornithine:2-oxoglutarate aminotransferase (MNXR30610_i), EC 2.6.1.11
   2-oxoglutarate + N(2)-acetyl-L-ornithine zwitterion ⇌ 2-acetamido-5-oxopentanoate + L-glutamate  (intracellular)
   Genes: MetaCyc_BU534_MONOMER

7. N-acetyl-L-glutamate-5-semialdehyde:NADP+ 5-oxidoreductase (phosphrylating) (MNXR571_i), EC 1.2.1.38
   H(+) + N-acetyl-L-gamma-glutamyl phosphate(3-) + NADPH ⇌ 2-acetamido-5-oxopentanoate + NADP(+) + phosphate  (intracellular)
   Genes: MetaCyc_BU048_MONOMER

8. S-adenosylmethioninamine:putrescine 3-aminopropyltransferase (MNXR4892_i), EC 2.5.1.16
   H(+) + spermidine(3+) + 5'-S-methyl-5'-thioadenosine ⇌ putrescine + S-adenosylmethioninaminium  (intracellular)
   Genes: MetaCyc_BU209_MONOMER

9. S-adenosyl-L-methionine carboxy-lyase [(5-deoxy-5-adenosyl)(3-aminopropyl)methylsulfonium-forming] (MNXR484_i), EC 4.1.1.50
   H(+) + S-adenosyl-L-methionine ⇌ CO(2) + S-adenosylmethioninaminium  (intracellular)
   Genes: MetaCyc_BU208_MONOMER

10. ATP:N-acetyl-L-glutamate 5-phosphotransferase (MNXR382_i), EC 2.7.2.8
   ATP + N-acetyl-L-glutamate(2-) ⇌ N-acetyl-L-gamma-glutamyl phosphate(3-) + ADP  (intracellular)
   Genes: MetaCyc_BU049_MONOMER